Methane metabolism in Bacillus amyloliquefaciens
Subsystem of Bacillus_amyloliquefaciens_strain_ONU_553_SEED_model (emmamglass/reconstructor), a genome-scale metabolic model of Bacillus amyloliquefaciens. It holds 4 reactions and 8 genes.
The model file names no subsystems; reactions are grouped by the subsystem or pathway that their identifiers have in BiGG, VMH, KEGG or MetaCyc, so a group may be only a fragment of its pathway.

1. D arabino hex 3 ulose 6 phosphate isomerase (rxn03644_c0), EC 5.3.1.27
   D-arabino-6-Phospho-hex-3-ulose <=> D-fructose-6-phosphate  (cytosol_0)
   Genes: fig|1390.556.peg.321 or fig|1390.556.peg.1827

2. ATP:D-fructose-6-phosphate 1-phosphotransferase (rxn00545_c0), EC 2.7.1.11
   ATP + D-fructose-6-phosphate <=> ADP + H+ + D-fructose-1,6-bisphosphate  (cytosol_0)
   Genes: fig|1390.556.peg.2747 or fig|1390.556.peg.17

3. D-Fructose-1,6-bisphosphate 1-phosphohydrolase (rxn00549_c0), EC 3.1.3.11
   H2O + D-fructose-1,6-bisphosphate => Phosphate + D-fructose-6-phosphate  (cytosol_0)
   Genes: fig|1390.556.peg.3561 or fig|1390.556.peg.3838 or fig|1390.556.peg.2784

4. D fructose 1 6 bisphosphate D glyceraldehyde 3 phosphate lyase glycerone phosphate forming (rxn00786_c0), EC 4.1.2.13
   D-fructose-1,6-bisphosphate <=> Glycerone-phosphate + Glyceraldehyde3-phosphate  (cytosol_0)
   Genes: fig|1390.556.peg.3564

Genes: fig|1390.556.peg.2747, fig|1390.556.peg.17, fig|1390.556.peg.3561, fig|1390.556.peg.3838, fig|1390.556.peg.2784, fig|1390.556.peg.3564, fig|1390.556.peg.321, fig|1390.556.peg.1827